One subsystem of AGORA2 Escherichia coli KTE124, a genome-scale metabolic model of Escherichia coli KTE124, version 2.01: 8 reactions and 13 genes.

- 2-Dehydro-3-deoxy-L-pentonate -> 2,5-Dioxopentanoate + H2O in the cytosol. 2-Dehydro-3-deoxy-L-arabinonate hydro-lyase (EC 4.2.1.43), encoded by WP_000048190.1 or WIM_RS12425.
- L-ascorbate-6-phosphate + H2O -> 3-keto-L-gulonate-6-phosphate + H+ in the cytosol. L-ascorbate 6-phosphate lactonase (EC 3.1.1.-), encoded by WIM_RS01595.
- D-Galactarate -> 5-Dehydro-4-deoxy-D-glucarate + H2O in the cytosol. galactarate dehydratase (EC 4.2.1.42), encoded by WIM_RS07360 or (WIM_RS03855 or WIM_RS12485 or WP_000699397.1 or WP_001226625.1).
- 5-Dehydro-4-deoxy-D-glucarate -> 2-Hydroxy-3-oxopropanoate + Pyruvate in the cytosol. 5-dehydro-4-deoxyglucarate aldolase (EC 4.1.2.20), encoded by WIM_RS07370.
- 2-Hydroxy-3-oxopropanoate + Pyruvate <-> 2-Dehydro-3-deoxy-D-glucarate in the cytosol. 2-dehydro-3-deoxyglucarate aldolase (EC 4.1.2.20), encoded by WIM_RS07370.
- D-glucarate(2-) -> 5-Dehydro-4-deoxy-D-glucarate + H2O in the cytosol. glucarate dehydratase (EC 4.2.1.40), encoded by WIM_RS09190 or WP_000098258.1 or WP_000211810.1.
- D-glucarate(2-) -> 2-Dehydro-3-deoxy-D-glucarate + H2O in the cytosol. D-glucarate hydro-lyase (EC 4.2.1.40), encoded by WP_000211810.1 or WIM_RS09190 or WP_000098258.1.
- L-gulono-1,4-lactone + H2O <-> L-gulonate + H+ in the cytosol. L-Gulono-1,4-lactone lactonohydrolase, encoded by WP_000635528.1.

Genes: WP_000048190.1, WIM_RS12425, WIM_RS07370, WIM_RS01595, WIM_RS07360, WIM_RS03855, WIM_RS12485, WP_000699397.1, WP_001226625.1, WIM_RS09190, WP_000098258.1, WP_000211810.1, WP_000635528.1

Subsystem: Ascorbate and aldarate metabolism